A KEGG organism pathway
Organism: Burkholderia multivorans DDS 15A-1 (Prokaryotes > Bacteria > Betaproteobacteria > Burkholderia)
The steps and any description are KEGG's general ones. This genome's genes are matched to them by orthology.

Reaction sequence 1 (genes listed for only part of it)
Step 1: UDP-N-acetyl-alpha-D-glucosamine => UDP-3-O-(3-hydroxytetradecanoyl)-N-acetylglucosamine. (3R)-3-Hydroxytetradecanoyl-[acyl-carrier protein] + UDP-N-acetyl-alpha-D-glucosamine <=> Acyl-carrier protein + UDP-3-O-(3-hydroxytetradecanoyl)-N-acetylglucosamine (R04567, EC 2.3.1.129). Catalysed by UDP-N-acetylglucosamine acyltransferase: lpxA (DM80_2968).
Step 2: UDP-3-O-(3-hydroxytetradecanoyl)-N-acetylglucosamine => UDP-3-O-(3-hydroxytetradecanoyl)-D-glucosamine. UDP-3-O-(3-hydroxytetradecanoyl)-N-acetylglucosamine + H2O <=> UDP-3-O-(3-hydroxytetradecanoyl)-D-glucosamine + Acetate (R04587, EC 3.5.1.108). Catalysed by UDP-3-O-[3-hydroxymyristoyl] N-acetylglucosamine deacetylase: lpxC (DM80_1101).
Step 3: UDP-3-O-(3-hydroxytetradecanoyl)-D-glucosamine => UDP-2,3-bis(3-hydroxytetradecanoyl)glucosamine. UDP-3-O-(3-hydroxytetradecanoyl)-D-glucosamine + (3R)-3-Hydroxytetradecanoyl-[acyl-carrier protein] <=> UDP-2,3-bis(3-hydroxytetradecanoyl)glucosamine + Acyl-carrier protein (R04550, EC 2.3.1.191). Catalysed by UDP-3-O-[3-hydroxymyristoyl] glucosamine N-acyltransferase: lpxD (DM80_2966).
Step 4: UDP-2,3-bis(3-hydroxytetradecanoyl)glucosamine => Lipid X. UDP-2,3-bis(3-hydroxytetradecanoyl)glucosamine + H2O <=> UMP + Lipid X (R04549, EC 3.6.1.54). Catalysed by UDP-2,3-diacylglucosamine hydrolase: lpxH (DM80_2890).
Step 5: UDP-2,3-bis(3-hydroxytetradecanoyl)glucosamine + Lipid X => Lipid A disaccharide. UDP-2,3-bis(3-hydroxytetradecanoyl)glucosamine + Lipid X <=> UDP + Lipid A disaccharide (R04606, EC 2.4.1.182). Catalysed by lipid-A-disaccharide synthase: lpxB (DM80_2969).
Step 6: Lipid A disaccharide => 2,3,2'3'-Tetrakis(3-hydroxytetradecanoyl)-D-glucosaminyl-1,6-beta-D-glucosamine 1,4'-bisphosphate. ATP + Lipid A disaccharide <=> ADP + 2,3,2'3'-Tetrakis(3-hydroxytetradecanoyl)-D-glucosaminyl-1,6-beta-D-glucosamine 1,4'-bisphosphate (R04657, EC 2.7.1.130). Catalysed by tetraacyldisaccharide 4'-kinase: lpxK (DM80_2419).
Step 7: 2,3,2'3'-Tetrakis(3-hydroxytetradecanoyl)-D-glucosaminyl-1,6-beta-D-glucosamine 1,4'-bisphosphate => 3-Deoxy-D-manno-octulosonyl-lipid IV(A). 2,3,2'3'-Tetrakis(3-hydroxytetradecanoyl)-D-glucosaminyl-1,6-beta-D-glucosamine 1,4'-bisphosphate + CMP-3-deoxy-D-manno-octulosonate <=> 3-Deoxy-D-manno-octulosonyl-lipid IV(A) + CMP (R04658, EC 2.4.99.12). Catalysed by 3-deoxy-D-manno-octulosonic-acid transferase: DM80_780.
Step 8: 3-Deoxy-D-manno-octulosonyl-lipid IV(A) => KDO2-lipid IVA. 3-Deoxy-D-manno-octulosonyl-lipid IV(A) + CMP-3-deoxy-D-manno-octulosonate <=> KDO2-lipid IVA + CMP (R05074, EC 2.4.99.13). Catalysed by 3-deoxy-D-manno-octulosonic-acid transferase: DM80_780.
Step 9: KDO2-lipid IVA => Lauroyl-KDO2-lipid IV(A). Dodecanoyl-[acyl-carrier protein] + KDO2-lipid IVA <=> Lauroyl-KDO2-lipid IV(A) + Acyl-carrier protein (R05146, EC 2.3.1.241). Catalysed by Kdo2-lipid IVA lauroyltransferase/acyltransferase: DM80_1833.
Step 10: Lauroyl-KDO2-lipid IV(A) => KDO2-lipid A. Reaction R05075. No gene is listed for this step.

Further reactions
* Lipid IVB => Deacyl-lipid IVB. Lipid IVB + H2O <=> Deacyl-lipid IVB + (R)-3-Hydroxymyristic acid (R12198, EC 3.1.1.-). Catalysed by lipid A 3-O-deacylase: DM80_2101.
* 2,3,2'3'-Tetrakis(3-hydroxytetradecanoyl)-D-glucosaminyl-1,6-beta-D-glucosamine 1,4'-bisphosphate => Deacyl-lipid IVA. 2,3,2'3'-Tetrakis(3-hydroxytetradecanoyl)-D-glucosaminyl-1,6-beta-D-glucosamine 1,4'-bisphosphate + H2O <=> Deacyl-lipid IVA + (R)-3-Hydroxymyristic acid (R12199, EC 3.1.1.-). Catalysed by lipid A 3-O-deacylase: DM80_2101.
* KDO2-lipid A => (S)-2-Hydroxymyristate-modified lipid A. KDO2-lipid A + 2-Oxoglutarate + Oxygen <=> (S)-2-Hydroxymyristate-modified lipid A + Succinate + CO2 (R12210, EC 1.14.11.-). Catalysed by beta-hydroxylase: DM80_3663.
* D-Arabinose 5-phosphate => 3-Deoxy-D-manno-octulosonate 8-phosphate. 3-Deoxy-D-manno-octulosonate 8-phosphate + Orthophosphate <=> Phosphoenolpyruvate + D-Arabinose 5-phosphate + H2O (R03254, EC 2.5.1.55). Catalysed by 2-dehydro-3-deoxyphosphooctonate aldolase (KDO 8-P synthase): kdsA (DM80_2859).
* 3-Deoxy-D-manno-octulosonate 8-phosphate => 3-Deoxy-D-manno-octulosonate. 3-Deoxy-D-manno-octulosonate 8-phosphate + H2O <=> 3-Deoxy-D-manno-octulosonate + Orthophosphate (R03350, EC 3.1.3.45). Catalysed by 3-deoxy-D-manno-octulosonate 8-phosphate phosphatase (KDO 8-P phosphatase): DM80_2146.
* 3-Deoxy-D-manno-octulosonate => CMP-3-deoxy-D-manno-octulosonate. CTP + 3-Deoxy-D-manno-octulosonate <=> Diphosphate + CMP-3-deoxy-D-manno-octulosonate (R03351, EC 2.7.7.38). Catalysed by 3-deoxy-manno-octulosonate cytidylyltransferase (CMP-KDO synthetase): kdsB (DM80_2417).
* Sedoheptulose 7-phosphate <=> D-glycero-beta-D-manno-Heptose 7-phosphate (R05645, EC 5.3.1.28). Catalysed by D-sedoheptulose 7-phosphate isomerase: DM80_1490.
* D-glycero-beta-D-manno-Heptose 7-phosphate => D-glycero-beta-D-manno-Heptose 1,7-bisphosphate. ATP + D-glycero-beta-D-manno-Heptose 7-phosphate <=> ADP + D-glycero-beta-D-manno-Heptose 1,7-bisphosphate (R05646, EC 2.7.1.167). Catalysed by D-glycero-beta-D-manno-heptose-7-phosphate kinase: rfaE (DM80_591).
* D-glycero-beta-D-manno-Heptose 1,7-bisphosphate => D-glycero-beta-D-manno-Heptose 1-phosphate. D-glycero-beta-D-manno-Heptose 1,7-bisphosphate + H2O <=> D-glycero-beta-D-manno-Heptose 1-phosphate + Orthophosphate (R05647, EC 3.1.3.82). Catalysed by D-glycero-D-manno-heptose 1,7-bisphosphate phosphatase: DM80_2212, DM80_5658.
* D-glycero-beta-D-manno-Heptose 1-phosphate => ADP-D-glycero-beta-D-manno-heptose. ATP + D-glycero-beta-D-manno-Heptose 1-phosphate <=> Diphosphate + ADP-D-glycero-beta-D-manno-heptose (R05644, EC 2.7.7.70). Catalysed by D-glycero-beta-D-manno-heptose 1-phosphate adenylyltransferase: rfaE (DM80_2012).
* ADP-D-glycero-beta-D-manno-heptose <=> ADP-L-glycero-beta-D-manno-heptose (R05176, EC 5.1.3.20). Catalysed by ADP-L-glycero-D-manno-heptose 6-epimerase: rfaD (DM80_590).
* Sedoheptulose 7-phosphate <=> D-glycero-alpha-D-manno-Heptose 7-phosphate (R09769, EC 5.3.1.28). Catalysed by D-sedoheptulose 7-phosphate isomerase: DM80_1490.
* D-glycero-alpha-D-manno-Heptose 1,7-bisphosphate => D-glycero-alpha-D-manno-Heptose 1-phosphate. D-glycero-alpha-D-manno-Heptose 1,7-bisphosphate + H2O <=> D-glycero-alpha-D-manno-Heptose 1-phosphate + Orthophosphate (R09771, EC 3.1.3.83). Catalysed by D-glycero-D-manno-heptose 1,7-bisphosphate phosphatase: DM80_2212, DM80_5658.
* Octadecanoyl-[acyl-carrier protein] + H. pylori KDO2-lipid IVA <=> Stearoyl-KDO2-lipid IVA + Acyl-carrier protein (R12193, EC 2.3.1.-). Catalysed by Kdo2-lipid IVA lauroyltransferase/acyltransferase: DM80_1833.
* D-Arabinose 5-phosphate <=> D-Ribulose 5-phosphate (R01530, EC 5.3.1.13). Catalysed by arabinose-5-phosphate isomerase: DM80_2147.
* 3-Deoxy-D-manno-octulosonyl-lipid IV(A) + CMP-3-deoxy-D-manno-octulosonate <=> Di[3-deoxy-D-manno-octulosonyl]-lipid IV(A) + CMP (R06285, EC 2.4.99.13). Catalysed by 3-deoxy-D-manno-octulosonic-acid transferase: DM80_780.

Other genes on the map
* rfaC (DM80_711): lipopolysaccharide heptosyltransferase I [K02841; EC 2.4.99.23]
* rfaC (DM80_782): lipopolysaccharide heptosyltransferase I [K02841; EC 2.4.99.23]
* rfaF (DM80_2333): lipopolysaccharide heptosyltransferase II [K02843; EC 2.4.99.24]
* DM80_2652: glycosyltransferase 9 family protein [K02849; EC 2.4.99.25]
* DM80_1724: O-Antigen ligase family protein [K02847; EC 2.4.99.26]
* DM80_2653: O-Antigen ligase family protein [K02847; EC 2.4.99.26]

The pathway described above: Lipopolysaccharide biosynthesis - Burkholderia multivorans DDS 15A-1
KEGG pathway bmk00540
Class: Metabolism > Glycan biosynthesis and metabolism
